KBase model GCF_000264455.2: Tyrosine metabolism
Organism: Tistrella mobilis KA081020-065
5 reactions and 4 genes.
The model file names no subsystems; reactions are grouped by the subsystem or pathway that their identifiers have in BiGG, VMH, KEGG or MetaCyc, so a group may be only a fragment of its pathway.

1. rxn01203, EC 4.1.2.-
   2,4-Dihydroxyhept-2-enedioate => Pyruvate + 4-Oxobutanoate  (cytosol)
   Genes: TMO_RS22920

2. Tyramine:oxygen oxidoreductase(deaminating)(flavin-containing), EC 1.4.3.21, 1.4.3.4, 1.4.3.6
   H2O + O2 + Tyramine => NH3 + H2O2 + 4-Hydroxyphenylacetaldehyde  (cytosol)
   Genes: TMO_RS16845

3. rxn02883, EC 4.2.1.-
   2,4-Dihydroxyhept-2-enedioate => H2O + 2-Oxohept-3-enedioate  (cytosol)
   Genes: TMO_RS22915

4. 5-Oxopent-3-ene-1,2,5-tricarboxylate carboxy-lyase, EC 4.1.1.68
   H+ + 5-Carboxy-2-oxohept-3-enedioate => CO2 + 2-Hydroxyhepta-2,4-dienedioate  (cytosol)
   Genes: TMO_RS28175

5. rxn02885, EC 5.3.2.M1, 5.3.3.-
   2-Hydroxyhepta-2,4-dienedioate => 2-Oxohept-3-enedioate  (cytosol)
   Genes: TMO_RS28175

Genes: TMO_RS28175, TMO_RS22920, TMO_RS16845, TMO_RS22915